AGORA2 Staphylococcus aureus A9754, a genome-scale metabolic model of Staphylococcus aureus A9754: subsystems with one or two reactions

- 1-Hydroxy-2-naphthoate + 2 H+ + NADH + O2 => 1,2-Naphthalenediol + CO2 + H2O + NAD+ in the cytosol. Salicylate hydroxylase (EC 1.14.13.1), encoded by SKAG_RS09200.
- H+ + NADH + O2 + Salicylic acid, o-Hydroxybenzoic acid => Catechol + CO2 + H2O + NAD+ in the cytosol. salicylate,NADH:oxygen oxidoreductase (1-hydroxylating, decarboxylating) (EC 1.14.13.1), encoded by SKAG_RS09200.
Subsystem: Polycyclic aromatic hydrocarbon degradation

- 2-Hydroxymuconate <=> 4-Oxalocrotonate in the cytosol. 4-oxalocrotonate tautomerase (EC 5.3.2.6), encoded by SKAG_RS06870.
Subsystem: Benzoate degradation

- 4-nitrophenyl phosphate(2-) + H2O => H+ + phosphate + 4-Hydroxynitrobenzene, p-Nitrophenol in the cytosol. 4-Nitrophenyl phosphate phosphohydrolase (EC 3.1.3.1, 3.1.3.2, 3.1.3.41), encoded by SKAG_RS13530.
- Benzamide + H2O => benzoate + Ammonium in the cytosol. Acylamide aminohydrolase (EC 3.5.1.4), encoded by SKAG_RS12735.
Subsystem: Aminobenzoate degradation

- formaldehyde + D-ribulose 5-phosphate(2-) <=> D-arabino-6-Phospho-hex-3-ulose in the cytosol. D-arabino-3-Hexulose 6-phosphate formaldehyde-lyase (EC 4.1.2.43), encoded by SKAG_RS11020.
- D-arabino-6-Phospho-hex-3-ulose <=> D-Fructose 6-phosphate in the cytosol. 6-phospho-3-hexuloisomerase (EC 5.3.1.27), encoded by SKAG_RS11025.
Subsystem: Methane metabolism

- 4 H+ [cytosol] + 0.5 O2 [cytosol] + Ubiquinol-8 [cytosol] => H2O [cytosol] + 4 H+ [extracellular space] + Ubiquinone-8 [cytosol]. Cytochrome Cbb3 oxidase (Ubiquinol) (EC 1.10.3.10), encoded by 553590.4.101_10.peg or 553590.4.102_9.peg or 553590.4.103_11.peg or 553590.4.104_12.peg.
- H2O + Diphosphate => H+ + 2 phosphate in the cytosol. Inorganic Diphosphatase (EC 3.6.1.1), encoded by SKAG_RS12255.
Subsystem: Oxidative phosphorylation

- L-Glutamyl-tRNA(Glu) + H+ + NADPH => L-Glutamate 1-semialdehyde + NADP+ + tRNA (Glu) in the cytosol. glutamyl-tRNA reductase (EC 1.2.1.70), encoded by SKAG_RS08460.
- ATP + L-glutamate + tRNA (Glu) => AMP + L-Glutamyl-tRNA(Glu) + Diphosphate in the cytosol. Glutamyl-tRNA synthetase (EC 6.1.1.17), encoded by SKAG_RS16270.
Subsystem: tRNA Charging

- CO2 + H2O <=> H+ + Bicarbonate in the cytosol. Carboxylic Acid Dissociation (EC 4.2.1.1), no gene assigned.
Subsystem: Miscellaneous

- H2O + selenomethionine <=> 2-Oxobutanoate + Methaneselenol + Ammonium in the cytosol. Cystathionine Gamma-Lyase (EC 4.4.1.1), encoded by 553590.4.2531.peg.
Subsystem: Selenoamino acid metabolism

- H2O + Isochorismate => 2,3-Dihydro-2,3-dihydroxybenzoate + Pyruvate in the cytosol. isochorismatase (EC 3.3.2.1), encoded by SKAG_RS13620.
Subsystem: Biosynthesis of siderophore group nonribosomal peptides

- NADH + 2 Nitric oxide + 2 O2 => H+ + NAD+ + 2 Nitrate in the cytosol. nitric oxide dioxygenase (EC 1.14.12.17), encoded by 553590.4.1237_87.peg.
- NADPH + 2 Nitric oxide + 2 O2 => H+ + NADP+ + 2 Nitrate in the cytosol. nitric oxide dioxygenase (EC 1.14.12.17), encoded by 553590.4.1237_87.peg.
Subsystem: Nitrogen metabolism

- ATP + Lipoate <=> lipoyl-AMP(1-) + Diphosphate in the cytosol. RE1944 (EC 2.3.1.65), encoded by SKAG_RS14685 or SKAG_RS05120.
Subsystem: Lipoate metabolism

- 5 H+ + 3 NADPH + Sulfite => 3 H2O + Hydrogen sulfide + 3 NADP+ in the cytosol. sulfite reductase (NADPH2) (EC 1.8.1.2), encoded by 553590.4.1790_15.peg or 553590.4.1791_15.peg.
- H+ + NADPH + Oxidized thioredoxin <=> NADP+ + Reduced thioredoxin in the cytosol. Thioredoxin reductase (EC 1.8.1.9), encoded by SKAG_RS09545 or SKAG_RS07225 or SKAG_RS17175.
Subsystem: Sulfur metabolism

- H2O + Peptide-L-methionine + Oxidized thioredoxin <=> Peptide-L-methionine (R)-S-oxide + Reduced thioredoxin in the cytosol. Peptide-methionine thioredoxin-disulfide S-oxidoreductase, encoded by SKAG_RS0104635.
Subsystem: Others